One subsystem of Lactobacillus gasseri JV-V03 (Tjmoutinho/Lactobacillus), a genome-scale metabolic model of Lactobacillus gasseri: 18 reactions and 31 genes.
The model file names no subsystems; reactions are grouped by the subsystem or pathway that their identifiers have in BiGG, VMH, KEGG or MetaCyc, so a group may be only a fragment of its pathway.

1. ATP:oxaloacetate carboxy-lyase (transphosphorylating;phosphoenolpyruvate-forming), EC 4.1.1.49
   ATP + Oxaloacetate -> ADP + CO2 + Phosphoenolpyruvate  (cytosol)
   Genes: 525326_._3_._peg_._1451

2. ITP:oxaloacetate carboxy-lyase (adding ITP; phosphoenolpyruvate-forming), EC 4.1.1.32
   Oxaloacetate + ITP <-> CO2 + Phosphoenolpyruvate + IDP  (cytosol)
   Genes: 525326_._3_._peg_._293

3. ATP:pyruvate 2-O-phosphotransferase, EC 2.7.1.40
   ATP + Pyruvate <-> ADP + Phosphoenolpyruvate + H+  (cytosol)
   Genes: 525326_._3_._peg_._522

4. 2-phospho-D-glycerate hydro-lyase (phosphoenolpyruvate-forming), EC 4.2.1.11
   2-Phospho-D-glycerate <-> H2O + Phosphoenolpyruvate  (cytosol)
   Genes: 525326_._3_._peg_._1357 or 525326_._3_._peg_._265 or 525326_._3_._peg_._836

5. Salicin 6-phosphate glucohydrolase, EC 3.2.1.86
   H2O + Salicin-6P -> beta-D-Glucose 6-phosphate + Saligenin  (cytosol)
   Genes: (525326_._3_._peg_._1090 or 525326_._3_._peg_._1122 or 525326_._3_._peg_._1214 or 525326_._3_._peg_._1264 or 525326_._3_._peg_._1405 or 525326_._3_._peg_._1411 or 525326_._3_._peg_._1415 or 525326_._3_._peg_._1793 or 525326_._3_._peg_._1872) or (525326_._3_._peg_._1090 or 525326_._3_._peg_._1122 or 525326_._3_._peg_._1214 or 525326_._3_._peg_._1264 or 525326_._3_._peg_._1405 or 525326_._3_._peg_._1411 or 525326_._3_._peg_._1415 or 525326_._3_._peg_._1793 or 525326_._3_._peg_._1872)

6. beta-D-Glucose 6-phosphate ketol-isomerase, EC 5.3.1.9
   beta-D-Glucose 6-phosphate <-> D-fructose-6-phosphate  (cytosol)
   Genes: 525326_._3_._peg_._364

7. alpha-D-Glucose 6-phosphate ketol-isomerase, EC 5.1.3.15, 5.3.1.9
   D-glucose-6-phosphate <-> beta-D-Glucose 6-phosphate  (cytosol)
   Genes: 525326_._3_._peg_._364

8. D-Glyceraldehyde-3-phosphate:NAD+ oxidoreductase(phosphorylating), EC 1.2.1.12, 1.2.1.59
   NAD + Phosphate + Glyceraldehyde3-phosphate <-> NADH + H+ + 1,3-Bisphospho-D-glycerate  (cytosol)
   Genes: 525326_._3_._peg_._262

9. ATP:3-phospho-D-glycerate 1-phosphotransferase, EC 2.7.2.3
   ATP + 3-Phosphoglycerate <-> ADP + 1,3-Bisphospho-D-glycerate  (cytosol)
   Genes: 525326_._3_._peg_._263

10. GTP:oxaloacetate carboxy-lyase (adding GTP;phosphoenolpyruvate-forming), EC 4.1.1.32
   Oxaloacetate + GTP -> CO2 + GDP + Phosphoenolpyruvate  (cytosol)
   Genes: 525326_._3_._peg_._293

11. (S)-Lactate:NAD+ oxidoreductase, EC 1.1.1.27
   NAD + L-Lactate <-> NADH + Pyruvate + H+  (cytosol)
   Genes: (525326_._3_._peg_._1340 or 525326_._3_._peg_._1642 or 525326_._3_._peg_._49 or 525326_._3_._peg_._824) or (525326_._3_._peg_._1340 or 525326_._3_._peg_._1642 or 525326_._3_._peg_._49 or 525326_._3_._peg_._824)

12. pyruvate:thiamin diphosphate acetaldehydetransferase (decarboxylating), EC 1.2.4.1, 2.2.1.6, 4.1.1.1
   Pyruvate + TPP + H+ -> CO2 + 2-Hydroxyethyl-ThPP  (cytosol)
   Genes: 525326_._3_._peg_._578

13. D-glyceraldehyde-3-phosphate aldose-ketose-isomerase, EC 5.3.1.1
   Glyceraldehyde3-phosphate <-> Glycerone-phosphate  (cytosol)
   Genes: 525326_._3_._peg_._264

14. Arbutin 6-phosphate glucohydrolase, EC 3.2.1.86
   H2O + Arbutin-6P -> Quinol + beta-D-Glucose 6-phosphate  (cytosol)
   Genes: (525326_._3_._peg_._1090 or 525326_._3_._peg_._1122 or 525326_._3_._peg_._1214 or 525326_._3_._peg_._1264 or 525326_._3_._peg_._1405 or 525326_._3_._peg_._1411 or 525326_._3_._peg_._1415 or 525326_._3_._peg_._1793 or 525326_._3_._peg_._1872) or (525326_._3_._peg_._1090 or 525326_._3_._peg_._1122 or 525326_._3_._peg_._1214 or 525326_._3_._peg_._1264 or 525326_._3_._peg_._1405 or 525326_._3_._peg_._1411 or 525326_._3_._peg_._1415 or 525326_._3_._peg_._1793 or 525326_._3_._peg_._1872)

15. 2-Phospho-D-glycerate 2,3-phosphomutase, EC 5.4.2.1, 5.4.2.11, 5.4.2.12
   2-Phospho-D-glycerate <-> 3-Phosphoglycerate  (cytosol)
   Genes: 525326_._3_._peg_._1276 or 525326_._3_._peg_._1436

16. Ethanol:NAD+ oxidoreductase, EC 1.1.1.1, 1.1.1.71
   NAD + Ethanol <-> NADH + H+ + Acetaldehyde  (cytosol)
   Genes: (525326_._3_._peg_._2 or 525326_._3_._peg_._569 or 525326_._3_._peg_._570) or (525326_._3_._peg_._2 or 525326_._3_._peg_._569 or 525326_._3_._peg_._570)

17. alpha-D-Glucose 1-phosphate 1,6-phosphomutase, EC 5.4.2.2, 5.4.2.5
   Glucose-1-phosphate <-> D-glucose-6-phosphate  (cytosol)
   Genes: 525326_._3_._peg_._1385

18. D-glucose 1-epimerase, EC 5.1.3.3
   D-Glucose <-> beta-D-Glucose  (cytosol)
   Genes: 525326_._3_._peg_._251

Genes: 525326_._3_._peg_._1451, 525326_._3_._peg_._293, 525326_._3_._peg_._522, 525326_._3_._peg_._1090, 525326_._3_._peg_._1122, 525326_._3_._peg_._1214, 525326_._3_._peg_._1264, 525326_._3_._peg_._1405, 525326_._3_._peg_._1411, 525326_._3_._peg_._1415, 525326_._3_._peg_._1793, 525326_._3_._peg_._1872, 525326_._3_._peg_._262, 525326_._3_._peg_._364, 525326_._3_._peg_._1340, 525326_._3_._peg_._1642, 525326_._3_._peg_._49, 525326_._3_._peg_._824, 525326_._3_._peg_._264, 525326_._3_._peg_._263, 525326_._3_._peg_._1276, 525326_._3_._peg_._1436, 525326_._3_._peg_._2, 525326_._3_._peg_._569, 525326_._3_._peg_._570, 525326_._3_._peg_._578, 525326_._3_._peg_._1357, 525326_._3_._peg_._265, 525326_._3_._peg_._836, 525326_._3_._peg_._1385, 525326_._3_._peg_._251

Subsystem: Glycolysis / Gluconeogenesis